Lreu_I5007 (Lactobacillus_reuteri_MM41A_GEM): Nucleotide Salvage Pathway
Organism: Limosilactobacillus reuteri
82 reactions and 73 genes.
The model file names no subsystems; reactions are grouped by the subsystem or pathway that their identifiers have in BiGG, VMH, KEGG or MetaCyc, so a group may be only a fragment of its pathway.

- AMP + ATP <-> 2 ADP in the cytosol. Adenylate kinase (EC 2.7.4.3), encoded by LRI_RS02485.
- AMP + GTP <-> ADP + GDP in the cytosol. Adentylate kinase (GTP) (EC 2.7.4.10, 2.7.4.4), encoded by LRI_RS02485.
- AMP + ITP <-> ADP + IDP in the cytosol. Adentylate kinase (ITP), encoded by LRI_RS02485.
- ADPribose + H2O -> AMP + 2 H+ + Alpha-D-Ribose 5-phosphate in the cytosol. ADPribose diphosphatase (EC 3.6.1.13), encoded by (LRI_RS06465 or LLMG_RS10755_missing) or (lp_1790_missing or lp_2762_missing or LRI_RS06465).
- 2 ATP + H+ -> P1,P4-Bis(5'-adenosyl) tetraphosphate + Diphosphate in the cytosol. Ap4A synthetase (EC 2.7.7.-), encoded by LRI_RS08505.
- P1,P4-Bis(5'-adenosyl) tetraphosphate + H2O -> 2 ADP + 2 H+ in the cytosol. bis(5'-nucleosyl)-tetraphosphatase (EC 3.6.1.41), encoded by LRI_RS04120.
- Cytosine + H2O + H+ -> Ammonium + Uracil in the cytosol. Cytosine deaminase (EC 3.5.4.1), encoded by LRI_RS08125 or LRI_RS08570.
- 5,6-dihydrouracil + Nicotinamide adenine dinucleotide <-> H+ + Nicotinamide adenine dinucleotide - reduced + Uracil in the cytosol. Dihydrouracil dehydrogenase (NAD) (EC 1.3.1.1), encoded by LRI_RS03255 and b2146_missing.
- Deoxyuridine + Phosphate <-> 2-Deoxy-D-ribose 1-phosphate + Uracil in the cytosol. Deoxyuridine phosphorylase (EC 2.4.2.1, 2.4.2.2, 2.4.2.3, 2.4.2.4), encoded by LRI_RS09315 or LRI_RS09310.
- Deoxyadenosine + Phosphate <-> 2-Deoxy-D-ribose 1-phosphate + Adenine in the cytosol. Purine-nucleoside phosphorylase (Deoxyadenosine) (EC 2.4.2.1), encoded by LRI_RS09310.
- Deoxyguanosine + Phosphate <-> 2-Deoxy-D-ribose 1-phosphate + Guanine in the cytosol. Purine-nucleoside phosphorylase (Deoxyguanosine) (EC 2.4.2.1, 2.4.2.4), encoded by b2407_missing or LRI_RS09310.
- Deoxyinosine + Phosphate <-> 2-Deoxy-D-ribose 1-phosphate + Hypoxanthine in the cytosol. Purine-nucleoside phosphorylase (Deoxyinosine) (EC 2.4.2.1, 2.4.2.4), encoded by LRI_RS09310 or b2407_missing.
- Phosphate + Thymidine <-> 2-Deoxy-D-ribose 1-phosphate + Thymine in the cytosol. Thymidine phosphorylase (EC 2.4.2.2, 2.4.2.4), encoded by LRI_RS09315.
- Hypoxanthine + 5-Phospho-alpha-D-ribose 1-diphosphate -> IMP + Diphosphate in the cytosol. Hypoxanthine phosphoribosyltransferase (Hypoxanthine) (EC 2.4.2.8), encoded by (LLMG_RS05050_missing or LRI_RS08525) or (b0238_missing or LRI_RS09415).
- Inosine + Phosphate <-> Hypoxanthine + Alpha-D-Ribose 1-phosphate in the cytosol. Purine-nucleoside phosphorylase (Inosine) (EC 2.4.2.1, 2.4.2.15), encoded by b2407_missing or LRI_RS09310.
- Adenosine + Phosphate <-> Adenine + Alpha-D-Ribose 1-phosphate in the cytosol. Purine-nucleoside phosphorylase (Adenosine) (EC 2.4.2.1), encoded by LRI_RS09310.
- Adenine + 5-Phospho-alpha-D-ribose 1-diphosphate -> AMP + Diphosphate in the cytosol. Adenine phosphoribosyltransferase (EC 2.4.2.7, 2.4.2.8), encoded by LRI_RS06105 or (LRI_RS08525 or LRI_RS09415).
- Guanosine + Phosphate <-> Guanine + Alpha-D-Ribose 1-phosphate in the cytosol. Purine-nucleoside phosphorylase (Guanosine) (EC 2.4.2.1, 2.4.2.15), encoded by b2407_missing or LRI_RS09310.
- Guanine + 5-Phospho-alpha-D-ribose 1-diphosphate -> GMP + Diphosphate in the cytosol. Guanine phosphoribosyltransferase (EC 2.4.2.22, 2.4.2.7, 2.4.2.8), encoded by (LLMG_RS05050_missing or LRI_RS08525) or (LRI_RS09415 or b0238_missing).
- ATP + GMP <-> ADP + GDP in the cytosol. Guanylate kinase (GMP:ATP) (EC 2.7.4.8), encoded by LRI_RS03935 or LRI_RS01675.
- GMP + H2O -> Guanosine + Phosphate in the cytosol. 5'-nucleotidase (GMP) (EC 3.1.3.5), encoded by b2361_missing or b2744_missing or b3399_missing or LRI_RS06810.
- Phosphate + Xanthosine <-> Alpha-D-Ribose 1-phosphate + Xanthine in the cytosol. Purine-nucleoside phosphorylase (Xanthosine) (EC 2.4.2.-, 2.4.2.1), encoded by LRI_RS09310.
- Phosphate + Uridine <-> Alpha-D-Ribose 1-phosphate + Uracil in the cytosol. pyrimidine-nucleoside phosphorylase (uracil) (EC 2.4.2.2, 2.4.2.3), encoded by LRI_RS09315.
- 5-Phospho-alpha-D-ribose 1-diphosphate + Uracil -> Diphosphate + UMP in the cytosol. Uracil phosphoribosyltransferase (EC 2.4.2.9), encoded by LRI_RS07355.
- H2O + UMP -> Phosphate + Uridine in the cytosol. 5'-nucleotidase (UMP) (EC 3.1.3.5), encoded by b4374_missing or b2744_missing or LRI_RS06810.
- ATP + Uridine -> ADP + H+ + UMP in the cytosol. Uridine kinase  ATPUridine (EC 2.7.1.213, 2.7.1.48), encoded by LRI_RS03730.
- ATP + UMP -> ADP + UDP in the cytosol. UMP kinase (EC 2.7.4.14, 2.7.4.22, 2.7.4.4), encoded by LRI_RS05680 or LRI_RS06035.
- GTP + Uridine -> GDP + H+ + UMP in the cytosol. Uridine kinase (GTP:Uridine) (EC 2.7.1.48), encoded by LRI_RS03730.
- 5-Phospho-alpha-D-ribose 1-diphosphate + Xanthine -> Diphosphate + Xanthosine 5'-phosphate in the cytosol. Xanthine phosphoribosyltransferase (EC 2.4.2.22, 2.4.2.8), encoded by LRI_RS02560.
- ATP + CMP <-> ADP + CDP in the cytosol. Cytidylate kinase (CMP) (EC 2.7.4.14, 2.7.4.25), encoded by LRI_RS05680.
- ATP + CDP <-> ADP + CTP in the cytosol. Nucleoside-diphosphate kinase (ATP:CDP) (EC 2.7.4.6), encoded by LRI_RS05735 or (LRI_RS08840 or LRI_RS02485).
- CTP + H2O -> CDP + H+ + Phosphate in the cytosol. Nucleoside-triphosphatase (CTP) (EC 3.6.1.15, 3.6.1.5), encoded by LRI_RS03975.
- CDP + Reduced thioredoxin -> DCDP + H2O + Oxidized thioredoxin in the cytosol. Ribonucleoside-diphosphate reductase (CDP) (EC 1.17.4.1), encoded by LRI_RS08135 and LRI_RS08140.
- ATP + DCMP <-> ADP + DCDP in the cytosol. Cytidylate kinase (dCMP) (EC 2.7.4.13, 2.7.4.14, 2.7.4.25), encoded by LRI_RS05680.
- ATP + DCDP <-> ADP + DCTP in the cytosol. Nucleoside-diphosphate kinase (ATP:dCDP) (EC 2.7.4.6), encoded by LRI_RS02485 or LRI_RS08840.
- CDP + Glutaredoxin (reduced) -> DCDP + Glutaredoxin (oxidized) + H2O in the cytosol. Ribonucleoside-diphosphate reductase (CDP) (glutaredoxin), encoded by (LRI_RS08140 and LRI_RS08135 and b1064_missing) or (b0849_missing and LRI_RS08140 and LRI_RS08135) or (LRI_RS08140 and LRI_RS08135 and b3610_missing) or (LRI_RS08140 and LRI_RS08135 and b1654_missing).
- CTP + Reduced thioredoxin -> DCTP + H2O + Oxidized thioredoxin in the cytosol. Ribonucleoside triphosphate reductase  CTP (EC 1.17.4.2), encoded by ((LLMG_RS07755_missing or LRI_RS03215) or (LRI_RS01370 or LRI_RS03215)) or (LRI_RS03215 or LAR_RS04890_missing or LRI_RS01370).
- CTP + 2 Flavodoxin reduced + 2 H+ -> DCTP + 2 Flavodoxin semi oxidized + H2O in the cytosol. Ribonucleoside-triphosphate reductase (CTP) (flavodoxin), encoded by (b2895_missing and LRI_RS03215) or (LRI_RS03215 and b3924_missing and b0684_missing and LRI_RS03220) or (LRI_RS03215 and b3924_missing and b2895_missing and LRI_RS03220) or (b0684_missing and LRI_RS03215).
- Deoxyadenosine + H2O + H+ -> Deoxyinosine + Ammonium in the cytosol. Deoxyadenosine deaminase (EC 3.5.4.4), encoded by LRI_RS08125.
- ATP + DAMP <-> ADP + DADP in the cytosol. Deoxyadenylate kinase (EC 2.7.4.11, 2.7.4.13, 2.7.4.3), encoded by LRI_RS02485.
- ATP + DADP <-> ADP + DATP in the cytosol. Nucleoside-diphosphate kinase (ATP:dADP) (EC 2.7.4.6), encoded by LRI_RS02485 or LRI_RS08840.
- Deoxycytidine + H2O + H+ -> Deoxyuridine + Ammonium in the cytosol. deoxycytidine deaminase (EC 3.5.4.5), encoded by LRI_RS06235.
- ATP + Deoxyuridine -> ADP + DUMP + H+ in the cytosol. Deoxyuridine kinase (ATP:Deoxyuridine) (EC 2.7.1.145, 2.7.1.21), encoded by LRI_RS07380.
- DUMP + 5,10-Methylenetetrahydrofolate -> 7,8-Dihydrofolate + DTMP in the cytosol. Thymidylate synthase (EC 2.1.1.45), encoded by LRI_RS05645.
- ATP + DTMP <-> ADP + DTDP in the cytosol. DTMP kinase (EC 2.7.4.12, 2.7.4.13, 2.7.4.9), encoded by LRI_RS08100.
- ATP + DTDP <-> ADP + DTTP in the cytosol. Nucleoside-diphosphate kinase (ATP:dTDP) (EC 2.7.4.6), encoded by LRI_RS02485 or LRI_RS08840.
- ATP + DUMP -> ADP + DUDP in the cytosol. Uridylate kinase (dUMP) (EC 2.7.4.13, 2.7.4.4, 2.7.4.9), encoded by LRI_RS06035 or LRI_RS05680.
- ATP + DUDP <-> ADP + DUTP in the cytosol. Nucleoside-diphosphate kinase (ATP:dUDP) (EC 2.7.4.6), encoded by LRI_RS02485 or LRI_RS08840.
- DUTP + H2O -> DUMP + H+ + Diphosphate in the cytosol. DUTP diphosphatase (EC 3.6.1.-, 3.6.1.23, 3.6.1.9), encoded by LLMG_RS04195_missing or LRI_RS08250.
- ATP + DGMP <-> ADP + DGDP in the cytosol. Deoxyguanylate kinase (dGMP:ATP) (EC 2.7.4.12, 2.7.4.13, 2.7.4.8), encoded by LRI_RS03935.
- ATP + DGDP <-> ADP + DGTP in the cytosol. Nucleoside-diphosphate kinase (ATP:dGDP) (EC 2.7.4.6), encoded by LRI_RS02485 or LRI_RS08840.
- H+ + Malonate semialdehyde + Nicotinamide adenine dinucleotide phosphate - reduced -> 3-Hydroxypropanoate + Nicotinamide adenine dinucleotide phosphate in the cytosol. Malonic semialdehyde reductase (EC 1.1.1.-, 1.1.1.298), encoded by b1008_missing or LRI_RS06115.
- ATP + GDP <-> ADP + GTP in the cytosol. Nucleoside-diphosphate kinase (ATP:GDP) (EC 2.7.4.6), encoded by LRI_RS05735 or (LRI_RS02485 or LRI_RS08840).
- ATP + UDP <-> ADP + UTP in the cytosol. Nucleoside-diphosphate kinase (ATP:UDP) (EC 2.7.4.6), encoded by LRI_RS02485 or LRI_RS08840.
- Reduced thioredoxin + UTP -> DUTP + H2O + Oxidized thioredoxin in the cytosol. Ribonucleoside triphosphate reductase  UTP (EC 1.17.4.2), encoded by ((LLMG_RS07755_missing or LRI_RS03215) or (LRI_RS01370 or LRI_RS03215)) or (LRI_RS03215 or LAR_RS04890_missing or LRI_RS01370).
- 2 Flavodoxin reduced + 2 H+ + UTP -> DUTP + 2 Flavodoxin semi oxidized + H2O in the cytosol. Ribonucleoside-triphosphate reductase (UTP) (flavodoxin), encoded by (b0684_missing and LRI_RS03215) or (LRI_RS03215 and b3924_missing and b0684_missing and LRI_RS03220) or (LRI_RS03215 and b3924_missing and b2895_missing and LRI_RS03220) or (b2895_missing and LRI_RS03215).
- ATP + H+ + Nicotinate D-ribonucleotide -> Deamino-NAD+ + Diphosphate in the cytosol. Nicotinate-nucleotide adenylyltransferase (EC 2.7.7.1, 2.7.7.18), encoded by LLMG_RS01240_missing or LRI_RS03630.
- CMP + H2O -> Cytidine + Phosphate in the cytosol. 5'-nucleotidase (CMP) (EC 3.1.3.5, 3.1.3.91), encoded by b2744_missing or LRI_RS06810.
- Cytidine + H2O + H+ -> Ammonium + Uridine in the cytosol. cytidine deaminase (EC 3.5.4.5), encoded by LRI_RS06235.
- ATP + Cytidine -> ADP + CMP + H+ in the cytosol. ATP:cytidine 5'-phosphotransferase (EC 2.7.1.213, 2.7.1.48), encoded by LRI_RS03730.
- Cytidine + GTP -> CMP + GDP + H+ in the cytosol. Cytidine kinase (GTP) (EC 2.7.1.213, 2.7.1.48), encoded by LRI_RS03730.
- AMP + H2O -> Adenosine + Phosphate in the cytosol. 5'-nucleotidase (AMP) (EC 3.1.3.5), encoded by b3399_missing or b2744_missing or b2361_missing or LRI_RS06810.
- Adenosine + H2O + H+ -> Inosine + Ammonium in the cytosol. Adenosine deaminase (EC 3.5.4.4), encoded by LRI_RS08125 or LLMG_RS01565_missing.
- H2O + Inosine -> Hypoxanthine + D-Ribose in the cytosol. Inosine hydrolase (EC 3.2.2.1, 3.2.2.2, 3.2.2.8), encoded by LRI_RS01580 or lp_2825_missing or LRI_RS09370.
- Adenosine + ATP -> ADP + AMP + H+ in the cytosol. Adenosine kinase (EC 2.7.1.20, 2.7.1.74), encoded by LRI_RS02485.
- H2O + ITP -> H+ + IDP + Phosphate in the cytosol. Nucleoside-triphosphatase (ITP) (EC 3.6.1.-, 3.6.1.5), encoded by LRI_RS03975 or b4394_missing.
- GTP + H2O -> GDP + H+ + Phosphate in the cytosol. Nucleoside-triphosphatase (GTP) (EC 3.6.1.15, 3.6.1.5, 3.6.5.1, 3.6.5.2, 3.6.5.3, 3.6.5.4, 3.6.5.5, 3.6.5.6), encoded by b3590_missing or b2918_missing or b4352_missing or LRI_RS03975 or b2727_missing or b2173_missing or LRI_RS01725.
- DITP(4-) + H2O -> DIMP + H+ + Diphosphate in the cytosol. Nucleoside triphosphate pyrophosphorylase (ditp) (EC 3.6.1.-, 3.6.1.66), encoded by LRI_RS06915.
- H2O + XTP -> H+ + Diphosphate + Xanthosine 5'-phosphate in the cytosol. Nucleoside triphosphate pyrophosphorylase (xtp) (EC 3.6.1.-, 3.6.1.66), encoded by LRI_RS06915.
- H2O + ITP -> H+ + IMP + Diphosphate in the cytosol. Nucleoside triphosphate pyrophosphorylase (itp) (EC 3.6.1.-, 3.6.1.8, 3.6.1.9), encoded by LRI_RS06915.
- ADP + Reduced thioredoxin -> DADP + H2O + Oxidized thioredoxin in the cytosol. Ribonucleoside-diphosphate reductase (ADP) (EC 1.17.4.1), encoded by (LRI_RS08140 and LRI_RS08135 and LRI_RS06930) or (LRI_RS08140 and LRI_RS08135 and LRI_RS03535) or (LRI_RS08140 and LRI_RS08135 and LRI_RS00995).
- ADP + Glutaredoxin (reduced) -> DADP + Glutaredoxin (oxidized) + H2O in the cytosol. Ribonucleoside-diphosphate reductase (ADP) (glutaredoxin), encoded by (b0849_missing and LRI_RS08140 and LRI_RS08135) or (LRI_RS08140 and LRI_RS08135 and b1064_missing) or (LRI_RS08140 and LRI_RS08135 and b3610_missing) or (LRI_RS08140 and LRI_RS08135 and b1654_missing).
- GDP + Reduced thioredoxin -> DGDP + H2O + Oxidized thioredoxin in the cytosol. Ribonucleoside-diphosphate reductase (GDP) (EC 1.17.4.1), encoded by LRI_RS08135 and LRI_RS08140.
- GDP + Glutaredoxin (reduced) -> DGDP + Glutaredoxin (oxidized) + H2O in the cytosol. Ribonucleoside-diphosphate reductase (GDP) (glutaredoxin), encoded by (LRI_RS08140 and LRI_RS08135 and b1654_missing) or (b0849_missing and LRI_RS08140 and LRI_RS08135) or (LRI_RS08140 and LRI_RS08135 and b1064_missing) or (LRI_RS08140 and LRI_RS08135 and b3610_missing).
- Reduced thioredoxin + UDP -> DUDP + H2O + Oxidized thioredoxin in the cytosol. Ribonucleoside-diphosphate reductase (UDP) (EC 1.17.4.1), encoded by (LRI_RS08140 and LRI_RS08135 and LRI_RS06930) or (LRI_RS08140 and LRI_RS08135 and LRI_RS03535) or (LRI_RS08140 and LRI_RS08135 and LRI_RS00995).
- Glutaredoxin (reduced) + UDP -> DUDP + Glutaredoxin (oxidized) + H2O in the cytosol. Ribonucleoside-diphosphate reductase (UDP) (glutaredoxin), encoded by (LRI_RS08140 and LRI_RS08135 and b1654_missing) or (b0849_missing and LRI_RS08140 and LRI_RS08135) or (LRI_RS08140 and LRI_RS08135 and b3610_missing) or (LRI_RS08140 and LRI_RS08135 and b1064_missing).
- ATP + Reduced thioredoxin -> DATP + H2O + Oxidized thioredoxin in the cytosol. Ribonucleoside triphosphate reductase  ATP (EC 1.17.4.2), encoded by ((LLMG_RS07755_missing or LRI_RS03215) or (LRI_RS01370 or LRI_RS03215)) or (LRI_RS03215 or LAR_RS04890_missing or LRI_RS01370).
- ATP + 2 Flavodoxin reduced + 2 H+ -> DATP + 2 Flavodoxin semi oxidized + H2O in the cytosol. Ribonucleoside-triphosphate reductase (ATP) (flavodoxin), encoded by (b0684_missing and LRI_RS03215) or (LRI_RS03215 and b3924_missing and b0684_missing and LRI_RS03220) or (LRI_RS03215 and b3924_missing and b2895_missing and LRI_RS03220) or (b2895_missing and LRI_RS03215).
- GTP + Reduced thioredoxin -> DGTP + H2O + Oxidized thioredoxin in the cytosol. Ribonucleoside triphosphate reductase  GTP (EC 1.17.4.2), encoded by ((LLMG_RS07755_missing or LRI_RS03215) or (LRI_RS01370 or LRI_RS03215)) or (LRI_RS03215 or LAR_RS04890_missing or LRI_RS01370).
- 2 Flavodoxin reduced + GTP + 2 H+ -> DGTP + 2 Flavodoxin semi oxidized + H2O in the cytosol. Ribonucleoside-triphosphate reductase (GTP) (flavodoxin), encoded by (LRI_RS03215 and b3924_missing and b0684_missing and LRI_RS03220) or (LRI_RS03215 and b3924_missing and b2895_missing and LRI_RS03220) or (b2895_missing and LRI_RS03215) or (b0684_missing and LRI_RS03215).
- ATP + Thymidine -> ADP + DTMP + H+ in the cytosol. Thymidine kinase (ATP:thymidine) (EC 2.7.1.145, 2.7.1.21), encoded by LRI_RS07380.
- H2O + Xanthosine -> D-Ribose + Xanthine in the cytosol. Xanthosine hydrolase (EC 3.2.2.1), encoded by LRI_RS01580 or lp_2825_missing or LRI_RS09370.